Methane metabolism in Thermobaculum terrenum (strain ATCC BAA-798 / YNP1)
Subsystem of Path2Models BMID000000141344, a genome-scale metabolic model of Thermobaculum terrenum (strain ATCC BAA-798 / YNP1). It holds 34 reactions and 64 genes.
The model assigns no subsystems; reactions are grouped by the KEGG pathway of their KEGG reaction, so a group may be only a fragment of its pathway. Arrows are two-way because the pipeline did not curate directions.

- D-fructofuranose 1,6-bisphosphate(4-) <=> D-glyceraldehyde 3-phosphate + glycerone phosphate in the intracellular. D-fructose-1,6-bisphosphate D-glyceraldehyde-3-phosphate-lyase (glycerone-phosphate-forming) (EC 4.1.2.13), encoded by Tter_2456. KEGG R01068, R01070.
- H(+) + ADP + glycerone phosphate <=> ATP + glycerone in the intracellular. ATP:glycerone phosphotransferase (EC 2.7.1.29), encoded by Tter_2484 or MetaCyc_GHMJ_2544_MONOMER or MetaCyc_GHMJ_2545_MONOMER. KEGG R01011.
- H(+) + D-fructofuranose 1,6-bisphosphate(4-) + ADP <=> ATP + beta-D-fructofuranose 6-phosphate(2-) in the intracellular. ATP:D-fructose-6-phosphate 1-phosphotransferase (EC 2.7.1.11), encoded by Tter_0679 or Tter_1794 or Tter_2458 or MetaCyc_GHMJ_691_MONOMER or MetaCyc_GHMJ_1850_MONOMER. KEGG R00756, R04779.
- H2O + D-fructofuranose 1,6-bisphosphate(4-) <=> beta-D-fructofuranose 6-phosphate(2-) + phosphate in the intracellular. D-Fructose-1,6-bisphosphate 1-phosphohydrolase (EC 3.1.3.11), encoded by Tter_0679 or Tter_1794 or Tter_2458 or MetaCyc_GHMJ_1494_MONOMER. KEGG R00762, R04780.
- acetyl phosphate(2-) + ADP <=> acetate + ATP in the intracellular. ATP:acetate phosphotransferase (EC 2.7.2.1, 2.7.2.15), encoded by Tter_2544 or MetaCyc_GHMJ_2605_MONOMER. KEGG R00315.
- diphosphate(3-) + AMP + acetyl-CoA(4-) <=> CoA + acetate + ATP in the intracellular. Acetate:CoA ligase (AMP-forming) (EC 6.2.1.1), encoded by Tter_0881 or MetaCyc_GHMJ_903_MONOMER. KEGG R00235.
- H(+) + oxaloacetate + phosphate <=> CO(2) + H2O + phosphoenolpyruvate in the intracellular. phosphate:oxaloacetate carboxy-lyase (adding phosphate;phosphoenolpyruvate-forming) (EC 4.1.1.31), encoded by Tter_0308. KEGG R00345.
- formate + NAD(+) <=> NADH(2-) + CO(2) in the intracellular. Formate:NAD+ oxidoreductase (EC 1.2.1.2), encoded by Tter_0611 or Tter_0612 or Tter_0860 or Tter_0861 or Tter_1538 or MetaCyc_GHMJ_2600_MONOMER or MetaCyc_GHMJ_882_MONOMER or MetaCyc_GHMJ_621_MONOMER. KEGG R00519.
- CO(2) + reduced ferredoxin <=> oxidized ferredoxin + H2O + carbon monoxide(1+) in the intracellular. carbon-monoxide,water:ferredoxin oxidoreductase (EC 1.2.7.4), encoded by Tter_2232 or Tter_2234. KEGG R07157.
- H(+) + acetyl-CoA(4-) + 5,6,7,8-tetrahydromethanopterin(3-) <=> CoA + 5-methyl-5,6,7,8-tetrahydromethanopterin + carbon monoxide(1+) in the intracellular. carbon monoxide dehydrogenase/acetyl-CoA synthase (CODH/ACS) (EC 1.2.7.4, 1.2.99.2, 2.1.1.245, 2.3.1.-, 2.3.1.169), encoded by Tter_2232 or Tter_2234. KEGG R09096.
- H(+) + CO(2) + reduced ferredoxin + acetyl-CoA(4-) <=> CoA + oxidized ferredoxin + pyruvate in the intracellular. pyruvate:ferredoxin 2-oxidoreductase (CoA-acetylating) (EC 1.2.7.-, 1.2.7.1), encoded by Tter_0090 or Tter_0091 or Tter_0092 or Tter_1451 or Tter_2105 or Tter_2812. KEGG R01196.
- H2O + pyruvate + ATP <=> 2 H(+) + AMP + phosphoenolpyruvate + phosphate in the intracellular. ATP:pyruvate,water phosphotransferase (EC 2.7.9.2), encoded by Tter_1701. KEGG R00199.
- H2O + phosphoenolpyruvate <=> 2-phospho-D-glycerate in the intracellular. 2-phospho-D-glycerate hydro-lyase (phosphoenolpyruvate-forming) (EC 4.2.1.11), encoded by Tter_0055 or MetaCyc_GHMJ_55_MONOMER. KEGG R00658.
- 3-phospho-D-glycerate <=> 2-phospho-D-glycerate in the intracellular. 2-Phospho-D-glycerate 2,3-phosphomutase (EC 5.4.2.1, 5.4.2.4), encoded by Tter_0356 or Tter_1702 or Tter_2494 or Tter_2660 or MetaCyc_GHMJ_2555_MONOMER or MetaCyc_GHMJ_2721_MONOMER or MetaCyc_GHMJ_351_MONOMER or MetaCyc_GHMJ_363_MONOMER or MetaCyc_GHMJ_1757_MONOMER. KEGG R01518.
- H(+) + 2-phospho-D-glycerate + ADP <=> D-glycerate + ATP in the intracellular. ATP:(R)-glycerate 2-phosphotransferase (EC 2.7.1.165, 2.7.1.31), encoded by MetaCyc_GHMJ_99_MONOMER. KEGG R08572.
- H(+) + NADH(2-) + 3-hydroxypyruvate <=> D-glycerate + NAD(+) in the intracellular. D-Glycerate:NAD+ 2-oxidoreductase (EC 1.1.1.26, 1.1.1.29, 1.1.1.79, 1.1.1.81), encoded by Tter_0099 or Tter_0350. KEGG R01388.
- H(+) + NADH(2-) + 3-phospho-hydroxypyruvate <=> 3-phospho-D-glycerate + NAD(+) in the intracellular. 3-Phospho-D-glycerate:NAD+ 2-oxidoreductase (EC 1.1.1.95), encoded by Tter_0270 or Tter_1436 or Tter_2005 or Tter_2057 or Tter_2481 or MetaCyc_GHMJ_1480_MONOMER. KEGG R01513.
- H(+) + NADH(2-) + oxaloacetate <=> NAD(+) + (S)-malate in the intracellular. (S)-malate:NAD+ oxidoreductase (EC 1.1.1.299, 1.1.1.37, 1.1.1.38), encoded by MetaCyc_GHMJ_508_MONOMER. KEGG R00342.
- CoA + ATP + (S)-malate <=> (S)-malyl-CoA + ADP + phosphate in the intracellular. (S)-Malate:CoA ligase (ADP-forming) (EC 6.2.1.9), encoded by MetaCyc_GHMJ_295_MONOMER. KEGG R01256.
- acetyl-CoA(4-) + glyoxylate <=> (S)-malyl-CoA in the intracellular. (3S)-3-carboxy-3-hydroxypropanoyl-CoA glyoxylate-lyase (acetyl-CoA-forming) (EC 4.1.3.24), no gene assigned. KEGG R00473.
- formate + NADP(+) <=> CO(2) + NADPH in the intracellular. formate:NADP+ oxidoreductase (EC 1.2.1.2, 1.2.1.43), encoded by Tter_0611 or Tter_0612 or Tter_0860 or Tter_0861 or Tter_1538 or MetaCyc_GHMJ_2600_MONOMER or MetaCyc_GHMJ_882_MONOMER. KEGG R00134.
- H(+) + reduced coenzyme F420 <=> H(+) + coenzyme gamma-F420-2(4-) + H2 in the intracellular. Hydrogen:Coenzyme F420 oxidoreductase (EC 1.12.98.1), encoded by Tter_1334 or MetaCyc_GHMJ_1375_MONOMER. KEGG R03025.
- H(+) + coenzyme F420-1(3-) + GTP + L-glutamate <=> H(+) + GDP(2-) + coenzyme gamma-F420-2(4-) + phosphate in the intracellular. L-glutamate:coenzyme F420-1 ligase (GDP-forming) (EC 6.3.2.34), encoded by Tter_1862. KEGG R09400.
- H(+) + F420-0(2-) + GTP + L-glutamate <=> H(+) + coenzyme F420-1(3-) + GDP(2-) + phosphate in the intracellular. L-glutamate:coenzyme F420-0 ligase (GDP-forming) (EC 6.3.2.31), encoded by Tter_1862. KEGG R09399.
- (2R)-2-O-phosphonato-3-sulfonatolactate(4-) + H2O <=> (R)-3-sulfolactate + phosphate in the intracellular. (R)-2-phospho-3-sulfolactate phosphohydrolase (EC 3.1.3.71), encoded by Tter_2178. KEGG R05789.
- H(+) + GMP(3-) + F420-0(2-) <=> 7,8-didemethyl-8-hydroxy-5-deazariboflavin + L-lactyl-2-diphospho-5'-guanosine in the intracellular. (2S)-lactyl-2-diphospho-5'-guanosine:7,8-didemethyl-8-hydroxy-5-deazariboflavin lactylphosphotransferase (EC 2.7.8.28), encoded by Tter_1864. KEGG R09398.
- H(+) + (2S)-2-phospholactate + GTP <=> diphosphate(3-) + L-lactyl-2-diphospho-5'-guanosine in the intracellular. GTP:2-phospho-L-lactate guanylyltransferase (EC 2.7.7.68), encoded by Tter_1863. KEGG R09397.
- formaldehyde + glutathione <=> S-(hydroxymethyl)glutathione(1-) in the intracellular. S-(hydroxymethyl)glutathione synthase (EC 4.4.1.22), no gene assigned. KEGG R06982.
- CoA + acetyl phosphate(2-) <=> acetyl-CoA(4-) + phosphate in the intracellular. acetyl-CoA:phosphate acetyltransferase (EC 2.3.1.8), no gene assigned. KEGG R00230.
- H2O + O-phospho-L-serine <=> L-serine + phosphate in the intracellular. O-phospho-L-serine phosphohydrolase (EC 3.1.3.2, 3.1.3.26, 3.1.3.3, 3.1.3.8), no gene assigned. KEGG R00582.
- (6R)-5,10-methylenetetrahydrofolate + H2O + glycine <=> L-serine + (6S)-5,6,7,8-tetrahydrofolate in the intracellular. 5,10-Methylenetetrahydrofolate:glycine hydroxymethyltransferase (EC 2.1.2.1), encoded by Tter_0031 or Tter_1496 or MetaCyc_GHMJ_31_MONOMER. KEGG R00945.
- H2O + glycine + 5,10-methylenetetrahydromethanopterin(3-) <=> L-serine + 5,6,7,8-tetrahydromethanopterin(3-) in the intracellular. 5,10-methylenetetrahydromethanopterin:glycine hydroxymethyltransferase (EC 2.1.2.-, 2.1.2.1), encoded by Tter_0031. KEGG R09099.
- L-serine + glyoxylate <=> glycine + 3-hydroxypyruvate in the intracellular. L-Serine:glyoxylate aminotransferase (EC 2.6.1.45), encoded by Tter_0031 or MetaCyc_GHMJ_1392_MONOMER. KEGG R00588.
- 2-oxoglutarate + O-phospho-L-serine <=> 3-phospho-hydroxypyruvate + L-glutamate in the intracellular. 3-Phosphoserine:2-oxoglutarate aminotransferase (EC 2.6.1.52), no gene assigned. KEGG R04173.

Genes: Tter_2456, Tter_0055, MetaCyc_GHMJ_55_MONOMER, Tter_0356, Tter_1702, Tter_2494, Tter_2660, MetaCyc_GHMJ_2555_MONOMER, MetaCyc_GHMJ_2721_MONOMER, MetaCyc_GHMJ_351_MONOMER, MetaCyc_GHMJ_363_MONOMER, MetaCyc_GHMJ_1757_MONOMER, Tter_0679, Tter_1794, Tter_2458, MetaCyc_GHMJ_691_MONOMER, MetaCyc_GHMJ_1850_MONOMER, Tter_0881, MetaCyc_GHMJ_903_MONOMER, Tter_0270, Tter_1436, Tter_2005, Tter_2057, Tter_2481, MetaCyc_GHMJ_1480_MONOMER, Tter_0031, Tter_1496, MetaCyc_GHMJ_31_MONOMER, Tter_0099, Tter_0350, Tter_2544, MetaCyc_GHMJ_2605_MONOMER, Tter_2484, MetaCyc_GHMJ_2544_MONOMER, MetaCyc_GHMJ_2545_MONOMER, Tter_0308, Tter_0611, Tter_0612, Tter_0860, Tter_0861, Tter_1538, MetaCyc_GHMJ_2600_MONOMER, MetaCyc_GHMJ_882_MONOMER, MetaCyc_GHMJ_621_MONOMER, Tter_2232, Tter_2234, Tter_1334, MetaCyc_GHMJ_1375_MONOMER, Tter_2178, Tter_1864, Tter_1863, Tter_1862, Tter_0090, Tter_0091, Tter_0092, Tter_1451, Tter_2105, Tter_2812, Tter_1701, MetaCyc_GHMJ_1494_MONOMER, MetaCyc_GHMJ_1392_MONOMER, MetaCyc_GHMJ_295_MONOMER, MetaCyc_GHMJ_508_MONOMER, MetaCyc_GHMJ_99_MONOMER